AGORA2 Gottschalkia purinilyticum DSM 1384: Pentose phosphate pathway
Organism: Gottschalkia purinilyticum DSM 1384
13 reactions and 12 genes.
Reactions are grouped by the subsystem they have in other AGORA2 strains.

1. Deoxyribokinase (DRBK), EC 2.7.1.15
   ATP + 2-deoxy-D-ribose → 2-deoxy-D-ribose 5-phosphate(2-) + ADP + H+  (cytoplasm)
   Genes: CLPU_RS03520 or CLPU_RS02805

2. 2-Deoxy-D-ribose-5-phosphate acetaldehyde-lyase (DRPAr), EC 4.1.2.4
   2-deoxy-D-ribose 5-phosphate(2-) ⇌ Acetaldehyde + Glyceraldehyde 3-phosphate  (cytoplasm)
   Genes: CLPU_RS00555

3. Transaldolase (TALA), EC 2.2.1.2
   Glyceraldehyde 3-phosphate + Sedoheptulose 7-phosphate ⇌ D-Erythrose 4-phosphate + D-Fructose 6-phosphate  (cytoplasm)
   Genes: CLPU_RS02845

4. Sedoheptulose 1,7-bisphosphate D-glyceraldehyde-3-phosphate-lyase (FBA3), EC 4.1.2.13
   Sedoheptulose 1,7-bisphosphate ⇌ Dihydroxyacetone phosphate + D-Erythrose 4-phosphate  (cytoplasm)
   Genes: CLPU_RS02850

5. Transketolase (TKT2), EC 2.2.1.1
   D-Erythrose 4-phosphate + D-xylulose 5-phosphate(2-) ⇌ D-Fructose 6-phosphate + Glyceraldehyde 3-phosphate  (cytoplasm)
   Genes: CLPU_RS05965 or CLPU_RS05970

6. Transketolase (TKT1), EC 2.2.1.1
   alpha-D-Ribose 5-phosphate + D-xylulose 5-phosphate(2-) ⇌ Glyceraldehyde 3-phosphate + Sedoheptulose 7-phosphate  (cytoplasm)
   Genes: CLPU_RS05965 or CLPU_RS05970

7. ATPSedoheptulose 7-phosphate 1-phosphotransferase (PFK_3), EC 2.7.1.11
   ATP + Sedoheptulose 7-phosphate → ADP + H+ + Sedoheptulose 1,7-bisphosphate  (cytoplasm)
   Genes: CLPU_RS05775

8. 2-Deoxy-D-Ribose 1-Phosphate 1, 5-Phosphomutase Ec:5.4.2.7 (r0570)
   2-Deoxy-D-ribose 1-phosphate ⇌ 2-deoxy-D-ribose 5-phosphate(2-)  (cytoplasm)
   Genes: CLPU_RS13850

9. Phosphopentomutase (PPM), EC 5.4.2.-, 5.4.2.2, 5.4.2.7
   alpha-D-Ribose 1-phosphate ⇌ alpha-D-Ribose 5-phosphate  (cytoplasm)
   Genes: CLPU_RS13850

10. Phosphoribosylpyrophosphate Synthetase (PRPPS), EC 2.7.6.1
   ATP + alpha-D-Ribose 5-phosphate ⇌ AMP + H+ + 5-Phospho-alpha-D-ribose 1-diphosphate  (cytoplasm)
   Genes: CLPU_RS12085

11. Ribose-5-Phosphate Isomerase (RPI), EC 5.3.1.6
   alpha-D-Ribose 5-phosphate ⇌ D-ribulose 5-phosphate(2-)  (cytoplasm)
   Genes: CLPU_RS02745

12. Ribulose 5-Phosphate 3-Epimerase (RPE), EC 5.1.3.1
   D-ribulose 5-phosphate(2-) ⇌ D-xylulose 5-phosphate(2-)  (cytoplasm)
   Genes: CLPU_RS06490

13. Ribokinase (RBK), EC 2.7.1.15
   ATP + D-ribose → ADP + H+ + alpha-D-Ribose 5-phosphate  (cytoplasm)
   Genes: CLPU_RS02805 or CLPU_RS03520